Lipid Metabolism in an organism or community that the file does not name
Subsystem of SRR9220528.asm1 (Gibbons-Lab/2021_microbiome_course_data), a genome-scale metabolic model of an organism or community that the file does not name. It holds 11 reactions and 7 genes.
The model file names no subsystems; reactions are grouped by the subsystem or pathway that their identifiers have in BiGG, VMH, KEGG or MetaCyc, so a group may be only a fragment of its pathway.

1. 3-Methyl-2-oxopentanoate:lipoamide oxidoreductase(decarboxylating and acceptor-2-methylpropanoylating), EC 1.2.4.4
   (S)-3-Methyl-2-oxopentanoate + H+ + Lipoamide → S-(2-Methylbutanoyl)-dihydrolipoamide + CO2  (cytosol)
   Genes: k141_57_47 and k141_57_48

2. S-2-methylbutanoyl-CoA enzyme N6-dihydrolipoyllysine
   S-(2-Methylbutanoyl)-dihydrolipoamide + CoA ⇌ 2-Methylbutanoyl-CoA + Dihydrolipoamide  (cytosol)

3. 2-methylpropanoyl-CoA enzyme N6-dihydrolipoyllysine
   Dihydrolipoamide + Isobutyryl-CoA ⇌ S-(2-Methylpropanoyl)-dihydrolipoamide + CoA + H+  (cytosol)

4. BKDA2
   3-Methyl-2-oxobutanoate + Lipoamide → S-(2-Methylpropanoyl)-dihydrolipoamide + CO2  (cytosol)
   Genes: k141_57_47 and k141_57_48

5. Glycerate kinase
   ATP + (R)-Glycerate → 3-Phospho-D-glycerate + ADP + H+  (cytosol)
   Genes: k141_11_290

6. Glycerophosphodiester phosphodiesterase (Glycerophosphocholine)
   Sn-Glycero-3-phosphocholine + H2O → Choline + Glycerol 3-phosphate + H+  (extracellular space)
   Genes: k141_0_102 or k141_3_5

7. Glycerophosphodiester phosphodiesterase (Glycerophosphoethanolamine)
   Glycerophosphoglycerol + H2O → Glycerol 3-phosphate + Glycerol + H+  (extracellular space)
   Genes: k141_0_102 or k141_3_5

8. Glycerophosphodiester phosphodiesterase (Glycerophosphoserine)
   Glycerophosphoserine + H2O → Glycerol 3-phosphate + H+ + L-Serine  (extracellular space)
   Genes: k141_0_102 or k141_3_5

9. Glycerophosphodiester phosphodiesterase (Glycerophosphoglycerol)
   Glycerophosphoglycerol [extracellular space] + H2O [cytosol] → Glycerol 3-phosphate [cytosol] + Glycerol [cytosol] + H+ [cytosol]
   Genes: k141_0_102 or k141_3_5

10. Glycerol kinase (reversible)
   ATP + Glycerol → ADP + Glycerol 3-phosphate + H+  (cytosol)
   Genes: k141_17_82

11. NAD diphosphatase, peroxisomal
   H2O + NAD+ ⇌ AMP + NMN + 2 H+  (cytosol)
   Genes: k141_11_29

Genes: k141_57_47, k141_57_48, k141_11_290, k141_17_82, k141_0_102, k141_3_5, k141_11_29